The Consensus Genome-Scale Metabolic Model of Yeast (hongzhonglu/digital_cell_course): Starch and sucrose metabolism
Organism: Saccharomyces cerevisiae S288C
13 reactions and 26 genes.

reaction | equation | compartment | EC | gene rule | PMID
1,3-beta-glucan synthase | UDP-D-glucose [cytoplasm] -> (1->3)-beta-D-glucan [cell envelope] + H+ [cytoplasm] + UDP [cytoplasm] | several | 2.4.1.34 | (RHO1 [YPR165W] and FKS1 [YLR342W]) or (RHO1 [YPR165W] and GSC2 [YGR032W]) or (RHO1 [YPR165W] and FKS3 [YMR306W]) | 7649185
1,6-beta-glucan synthase | UDP-D-glucose [cytoplasm] -> (1->6)-beta-D-glucan [cell envelope] + H+ [cytoplasm] + UDP [cytoplasm] | several | - | SKN1 [YGR143W] or KRE6 [YPR159W] | 8321211
alpha,alpha-trehalase | H2O + trehalose -> 2 D-glucose | vacuole | 3.2.1.28 | ATH1 [YPR026W] or NTH2 [YBR001C] | -
alpha,alpha-trehalose-phosphate synthase (UDP-forming) | D-glucose 6-phosphate + UDP-D-glucose -> alpha,alpha-trehalose 6-phosphate + H+ + UDP | cytoplasm | 2.4.1.15, 3.1.3.12 | (TPS1 [YBR126C] and TPS2 [YDR074W] and TSL1 [YML100W]) or (TPS1 [YBR126C] and TPS2 [YDR074W] and TPS3 [YMR261C]) | 21623372
trehalose-phosphatase | alpha,alpha-trehalose 6-phosphate + H2O -> phosphate + trehalose | cytoplasm | 2.4.1.15, 3.1.3.12 | (TPS1 [YBR126C] and TPS2 [YDR074W] and TSL1 [YML100W]) or (TPS1 [YBR126C] and TPS2 [YDR074W] and TPS3 [YMR261C]) | 21623372
alpha,alpha-trehalase | H2O + trehalose -> 2 D-glucose | cytoplasm | 3.2.1.28 | NTH1 [YDR001C] | 8764988
exo-1,3-beta-glucan glucohydrase | (1->3)-beta-D-glucan + H2O -> D-glucose | extracellular | 3.2.1.58, 3.2.1.6 | EXG2 [YDR261C] or BGL2 [YGR282C] or EXG1 [YLR300W] or DSE4 [YNR067C] or SPR1 [YOR190W] | 8458852
glucan 1,4-alpha-glucosidase, vacuole | glycogen + H2O -> D-glucose | vacuole | 3.2.1.3 | SGA1 [YIL099W] | 11486014
glycogen (starch) synthase | UDP-D-glucose -> glycogen + H+ + UDP | cytoplasm | 2.4.1.11, 2.4.1.186 | (GSY1 [YFR015C] and GLG2 [YJL137C]) or (GSY1 [YFR015C] and GLG1 [YKR058W]) or (GLG2 [YJL137C] and GSY2 [YLR258W]) or (GLG1 [YKR058W] and GSY2 [YLR258W]) | 8900126
glucan 1,4-alpha-glucosidase | glycogen + H2O -> D-glucose | cytoplasm | 2.4.1.25, 3.2.1.33 | GDB1 [YPR184W] | 11094287
glycogen phosphorylase | glycogen + phosphate -> D-glucose 1-phosphate | cytoplasm | 2.4.1.1 | GPH1 [YPR160W] | -
sucrose hydrolyzing enzyme | H2O + sucrose -> D-fructose + D-glucose | extracellular | 3.2.1.26 | SUC2 [YIL162W] | -
alpha-glucosidase | H2O + 6-O-alpha-D-glucopyranosyl-D-fructofuranose -> D-fructose + D-glucose | cytoplasm | 3.2.1.20 | - | -

Genes: RHO1, FKS1, GSC2, FKS3, SKN1, KRE6, ATH1, NTH2, NTH1, TPS1, TPS2, TSL1, TPS3, EXG2, BGL2, EXG1, DSE4, SPR1, GDB1, SGA1, GSY1, GLG2, GLG1, GSY2, GPH1, SUC2